Glycine, serine and threonine metabolism - Pseudomonas sp. TCU-HL1
KEGG pathway pset00260
Organism: Pseudomonas sp. TCU-HL1 (Prokaryotes > Bacteria > other Gammaproteobacteria > Pseudomonas)
Genes are placed on KEGG's reference pathway by orthology. The organism may not use every step.
Class: Metabolism > Amino acid metabolism

Betaine degradation, bacteria, betaine => pyruvate (module M00975, complete in this genome):
(1) Betaine => N,N-Dimethylglycine. Betaine + NADH + H+ + Oxygen <=> N,N-Dimethylglycine + NAD+ + Formaldehyde + H2O (R13016, EC 1.14.13.251). Catalysed by glycine betaine monooxygenase A: THL1_375, THL1_2937; glycine betaine monooxygenase B: THL1_376.
(2) N,N-Dimethylglycine => Sarcosine. N,N-Dimethylglycine + 2 Oxidized ferredoxin + H2O <=> Sarcosine + Formaldehyde + 2 Reduced ferredoxin + 2 H+ (R13028, EC 1.5.7.3). Catalysed by N,N-dimethylglycine/sarcosine dehydrogenase: THL1_354; N,N-dimethylglycine/sarcosine dehydrogenase ferredoxin subunit: THL1_353; N,N-dimethylglycine/sarcosine catabolism electron transfer flavoprotein subunit alpha: THL1_351; N,N-dimethylglycine/sarcosine catabolism electron transfer flavoprotein subunit beta: THL1_350.
(3) Sarcosine => Glycine. Sarcosine + H2O + Oxygen <=> Glycine + Formaldehyde + Hydrogen peroxide (R00610, EC 1.5.3.1). Catalysed by sarcosine oxidase, subunit alpha: THL1_395, THL1_1468; sarcosine oxidase, subunit beta: THL1_393, THL1_1470; sarcosine oxidase, subunit delta: THL1_394, THL1_1469; sarcosine oxidase, subunit gamma: THL1_396, THL1_1467. Alternatively: Sarcosine + Tetrahydrofolate + Oxygen <=> Glycine + 5,10-Methylenetetrahydrofolate + Hydrogen peroxide (R12967, EC 1.5.3.24). Catalysed by sarcosine oxidase, subunit alpha: THL1_395, THL1_1468; sarcosine oxidase, subunit beta: THL1_393, THL1_1470; sarcosine oxidase, subunit delta: THL1_394, THL1_1469; sarcosine oxidase, subunit gamma: THL1_396, THL1_1467. Alternatively: Sarcosine + 2 Oxidized ferredoxin + H2O <=> Glycine + Formaldehyde + 2 Reduced ferredoxin + 2 H+ (R13029, EC 1.5.7.3). Catalysed by N,N-dimethylglycine/sarcosine dehydrogenase: THL1_354; N,N-dimethylglycine/sarcosine dehydrogenase ferredoxin subunit: THL1_353; N,N-dimethylglycine/sarcosine catabolism electron transfer flavoprotein subunit alpha: THL1_351; N,N-dimethylglycine/sarcosine catabolism electron transfer flavoprotein subunit beta: THL1_350.
(4) Glycine <=> L-Serine. 5,10-Methylenetetrahydrofolate + Glycine + H2O <=> Tetrahydrofolate + L-Serine (R00945, EC 2.1.2.1). Catalysed by glycine hydroxymethyltransferase: THL1_4389, THL1_950, THL1_392.
(5) L-Serine => Pyruvate. L-Serine <=> Pyruvate + Ammonia (R00220, EC 4.3.1.17, 4.3.1.19). Catalysed by L-serine dehydratase: THL1_4390, THL1_381, THL1_2831, THL1_347; threonine dehydratase: THL1_285, THL1_2810.

Threonine biosynthesis, aspartate => homoserine => threonine (module M00018, complete in this genome):
(1) L-Aspartate => 4-Phospho-L-aspartate. ATP + L-Aspartate <=> ADP + 4-Phospho-L-aspartate (R00480, EC 2.7.2.4). Catalysed by aspartate kinase: THL1_4280.
(2) 4-Phospho-L-aspartate => L-Aspartate 4-semialdehyde. L-Aspartate 4-semialdehyde + Orthophosphate + NADP+ <=> 4-Phospho-L-aspartate + NADPH + H+ (R02291, EC 1.2.1.11). Catalysed by aspartate-semialdehyde dehydrogenase: THL1_2015.
(3) L-Aspartate 4-semialdehyde <=> L-Homoserine. L-Homoserine + NAD+ <=> L-Aspartate 4-semialdehyde + NADH + H+ (R01773, EC 1.1.1.3). Catalysed by homoserine dehydrogenase: THL1_4651, THL1_1586. Alternatively: L-Homoserine + NADP+ <=> L-Aspartate 4-semialdehyde + NADPH + H+ (R01775, EC 1.1.1.3). Catalysed by homoserine dehydrogenase: THL1_4651, THL1_1586.
(4) L-Homoserine => O-Phospho-L-homoserine. ATP + L-Homoserine <=> ADP + O-Phospho-L-homoserine (R01771, EC 2.7.1.39). Catalysed by phosphoserine / homoserine phosphotransferase: THL1_2370; homoserine kinase type II: THL1_71.
(5) O-Phospho-L-homoserine => L-Threonine. O-Phospho-L-homoserine + H2O <=> L-Threonine + Orthophosphate (R01466, EC 4.2.3.1). Catalysed by threonine synthase: THL1_1584, THL1_4650.

Serine biosynthesis, glycerate-3P => serine (module M00020, complete in this genome):
(1) 3-Phospho-D-glycerate <=> 3-Phosphonooxypyruvate. 3-Phospho-D-glycerate + NAD+ <=> 3-Phosphonooxypyruvate + NADH + H+ (R01513, EC 1.1.1.95). Catalysed by D-3-phosphoglycerate dehydrogenase / 2-oxoglutarate reductase: THL1_270.
(2) 3-Phosphonooxypyruvate <=> O-Phospho-L-serine. O-Phospho-L-serine + 2-Oxoglutarate <=> 3-Phosphonooxypyruvate + L-Glutamate (R04173, EC 2.6.1.52). Catalysed by phosphoserine aminotransferase: THL1_3883.
(3) O-Phospho-L-serine => L-Serine. O-Phospho-L-serine + H2O <=> L-Serine + Orthophosphate (R00582, EC 3.1.3.3). Catalysed by phosphoserine phosphatase: THL1_5226; phosphoserine / homoserine phosphotransferase: THL1_2370.

Betaine biosynthesis, choline => betaine (module M00555, complete in this genome):
(1) Choline => Betaine aldehyde. Choline + Acceptor <=> Betaine aldehyde + Reduced acceptor (R01025, EC 1.1.99.1). Catalysed by choline dehydrogenase: THL1_4381, THL1_4424, THL1_337, THL1_3350, THL1_3356.
(2) Betaine aldehyde => Betaine. Betaine aldehyde + NAD+ + H2O <=> Betaine + NADH + 2 H+ (R02565, EC 1.2.1.8). Catalysed by betaine-aldehyde dehydrogenase: THL1_338, THL1_4421, THL1_910, THL1_1576, THL1_1701. Alternatively: Betaine aldehyde + NADP+ + H2O <=> Betaine + NADPH + 2 H+ (R02566, EC 1.2.1.8). Catalysed by betaine-aldehyde dehydrogenase: THL1_338, THL1_4421, THL1_910, THL1_1576, THL1_1701.

Glycine cleavage system (module M00621, complete in this genome):
(1) Glycine + Lipoylprotein <=> [Protein]-S8-aminomethyldihydrolipoyllysine + CO2 (R03425, EC 1.4.4.2). Catalysed by glycine cleavage system P protein (glycine dehydrogenase): THL1_4388, THL1_5489, THL1_2832.
(2) [Protein]-S8-aminomethyldihydrolipoyllysine + Tetrahydrofolate <=> Dihydrolipoylprotein + 5,10-Methylenetetrahydrofolate + Ammonia (R04125, EC 2.1.2.10). Catalysed by glycine cleavage system T protein (aminomethyltransferase): THL1_4391, THL1_5491, THL1_2830, THL1_1500, THL1_1504.
(3) Dihydrolipoylprotein => Lipoylprotein. Dihydrolipoylprotein + NAD+ <=> Lipoylprotein + NADH + H+ (R03815, EC 1.8.1.4). Catalysed by dihydrolipoyl dehydrogenase: THL1_2179, THL1_2431.
(4) From the substrate of step 2: Glycine + Tetrahydrofolate => Ammonia + 5,10-Methylenetetrahydrofolate. Glycine + Tetrahydrofolate + NAD+ <=> 5,10-Methylenetetrahydrofolate + Ammonia + CO2 + NADH + H+ (R01221, EC 1.4.1.27). Catalysed by glycine cleavage system P protein (glycine dehydrogenase): THL1_4388, THL1_5489, THL1_2832; dihydrolipoyl dehydrogenase: THL1_2179, THL1_2431; glycine cleavage system T protein (aminomethyltransferase): THL1_4391, THL1_5491, THL1_2830, THL1_1500, THL1_1504; glycine cleavage system H protein: THL1_4387, THL1_5490, THL1_2833.

Cysteine biosynthesis, homocysteine + serine => cysteine (module M00338, complete in this genome):
(1) L-Serine + L-Homocysteine => L-Cystathionine. L-Serine + L-Homocysteine <=> L-Cystathionine + H2O (R01290, EC 4.2.1.22). Catalysed by cystathionine beta-synthase: THL1_259.
(2) L-Cystathionine <=> L-Cysteine. L-Cystathionine + H2O <=> L-Cysteine + Ammonia + 2-Oxobutanoate (R01001, EC 4.4.1.1). Catalysed by cystathionine gamma-lyase: THL1_260.

Further reactions:
* L-Threonine <=> Glycine. L-Threonine <=> Glycine + Acetaldehyde (R00751, EC 4.1.2.48). Catalysed by threonine aldolase: THL1_4282, THL1_379.
* Aminoacetone => Methylglyoxal. Aminoacetone + H2O + Oxygen <=> Methylglyoxal + Ammonia + Hydrogen peroxide (R02529, EC 1.4.3.4). Catalysed by monoamine oxidase: THL1_308, THL1_3477, THL1_3468.
* Creatine => Sarcosine. Creatine + H2O <=> Sarcosine + Urea (R01566, EC 3.5.3.3). Catalysed by creatinase: THL1_383.
* Glycine => 5-Aminolevulinate. Succinyl-CoA + Glycine <=> 5-Aminolevulinate + CoA + CO2 (R00830, EC 2.3.1.37). Catalysed by 5-aminolevulinate synthase: THL1_3454.
* Glycine <=> L-Allothreonine. L-Allothreonine <=> Glycine + Acetaldehyde (R06171, EC 4.1.2.48). Catalysed by threonine aldolase: THL1_4282, THL1_379.
* L-Threonine => 2-Oxobutanoate. L-Threonine <=> 2-Oxobutanoate + Ammonia (R00996, EC 4.3.1.19). Catalysed by threonine dehydratase: THL1_285, THL1_2810.
* L-Serine <=> D-Serine (R00589, EC 5.1.1.10). Catalysed by amino-acid racemase: THL1_5288; amino-acid racemase: THL1_2972.
* L-Serine => L-Cysteine. L-Serine + Hydrogen sulfide <=> L-Cysteine + H2O (R00891, EC 4.2.1.22). Catalysed by cystathionine beta-synthase: THL1_259.
* L-Serine => Phosphatidylserine. CDP-diacylglycerol + L-Serine <=> CMP + Phosphatidylserine (R01800, EC 2.7.8.8). Catalysed by CDP-diacylglycerol---serine O-phosphatidyltransferase: THL1_4875.
* L-Serine => L-Tryptophan. L-Serine + Indoleglycerol phosphate <=> L-Tryptophan + D-Glyceraldehyde 3-phosphate + H2O (R02722, EC 4.2.1.20). Catalysed by tryptophan synthase alpha chain: THL1_33; tryptophan synthase beta chain: THL1_34.
* D-Glycerate <=> Hydroxypyruvate. D-Glycerate + NAD+ <=> Hydroxypyruvate + NADH + H+ (R01388, EC 1.1.1.29, 1.1.1.81). Catalysed by glycerate dehydrogenase: THL1_4798; glyoxylate/hydroxypyruvate reductase: THL1_2961.
* D-Glycerate <=> Hydroxypyruvate. D-Glycerate + NADP+ <=> Hydroxypyruvate + NADPH + H+ (R01392, EC 1.1.1.79, 1.1.1.81). Catalysed by glyoxylate/hydroxypyruvate reductase: THL1_2961.
* D-Glycerate => 2-Phospho-D-glycerate. D-Glycerate + ATP <=> 2-Phospho-D-glycerate + ADP (R08572, EC 2.7.1.165). Catalysed by glycerate 2-kinase: THL1_1896.
* 2-Phospho-D-glycerate <=> 3-Phospho-D-glycerate (R01518, EC 5.4.2.12). Catalysed by 2,3-bisphosphoglycerate-independent phosphoglycerate mutase: THL1_5385.

Modules complete in this genome:
* Serine biosynthesis, glycerate-3P => serine (M00020)
* Cysteine biosynthesis, homocysteine + serine => cysteine (M00338)
* Threonine biosynthesis, aspartate => homoserine => threonine (M00018)
* Betaine biosynthesis, choline => betaine (M00555)
* Glycine cleavage system (M00621)
* Betaine degradation, bacteria, betaine => pyruvate (M00975)
